# Biosynthesis of various plant secondary metabolites - Burkholderia mallei 2002734299
KEGG pathway bmab00999
Organism: Burkholderia mallei 2002734299 (Prokaryotes > Bacteria > Betaproteobacteria > Burkholderia)
Projected from a reference pathway through KEGG orthologs, so not all of it need apply to this organism.
Class: Metabolism > Biosynthesis of other secondary metabolites

[Reactions]
  L-Methionine => S-Adenosyl-L-methionine. Orthophosphate + Diphosphate + S-Adenosyl-L-methionine <=> ATP + L-Methionine + H2O (R00177, EC 2.5.1.6). Catalysed by S-adenosylmethionine synthetase: metK (BM45_369).
  cis-beta-D-Glucosyl-2-hydroxycinnamate => cis-2-Hydroxycinnamate. cis-beta-D-Glucosyl-2-hydroxycinnamate + H2O <=> cis-2-Hydroxycinnamate + D-Glucose (R04998, EC 3.2.1.21). Catalysed by beta-glucosidase: BM45_4025, BM45_4026.
  3-Dehydroshikimate => 3,5-Dehydroshikimate. 3-Dehydroshikimate + NADP+ <=> 3,5-Dehydroshikimate + NADPH + H+ (R12885, EC 1.1.1.25). Catalysed by shikimate dehydrogenase: aroE (BM45_2655).
